Purine synthesis in Bacillus vallismortis DV1-F-3
Subsystem of AGORA 1.03 Bacillus vallismortis DV1-F-3, a genome-scale metabolic model of Bacillus vallismortis DV1-F-3. It holds 12 reactions and 14 genes.

reaction | equation | compartment | EC | gene rule | PMID
adenylsuccinate lyase | N6-(1,2-Dicarboxyethyl)-AMP <-> AMP + Fumarate | cytosol | 4.3.2.2 | 1051502.3.peg.1562 | -
adenylosuccinate lyase | (S)-2-[5-Amino-1-(5-phospho-D-ribosyl)imidazole-4-carboxamido]succinate <-> 5-Amino-1-(5-Phospho-D-ribosyl)imidazole-4-carboxamide + Fumarate | cytosol | 4.3.2.2 | 1051502.3.peg.1562 | -
Phosphoribosylaminoimidazolecarboxamide Formyltransferase | 10-Formyltetrahydrofolate + 5-Amino-1-(5-Phospho-D-ribosyl)imidazole-4-carboxamide <-> 5-Formamido-1-(5-phospho-D-ribosyl)imidazole-4-carboxamide + 5,6,7,8-Tetrahydrofolate | cytosol | 2.1.2.3 | 1051502.3.peg.1571 | -
IMP Cyclohydrolase | Water + IMP <-> 5-Formamido-1-(5-phospho-D-ribosyl)imidazole-4-carboxamide | cytosol | 2.1.2.3, 3.5.4.10 | 1051502.3.peg.1571 | -
Glutamine Phosphoribosyldiphosphate Amidotransferase | L-glutamine + Water + 5-Phospho-alpha-D-ribose 1-diphosphate -> L-glutamate(1-) + Diphosphate + 5-Phospho-beta-D-ribosylamine | cytosol | 2.4.2.14 | 1051502.3.peg.1567 | -
phosphoribosylglycinamide synthetase | ATP + Glycine + 5-Phospho-beta-D-ribosylamine -> ADP + N1-(5-Phospho-D-ribosyl)glycinamide + proton + hydrogenphosphate | cytosol | - | 1051502.3.peg.1572 | -
phosphoribosylglycinamide formyltransferase, irreversible | 10-Formyltetrahydrofolate + N1-(5-Phospho-D-ribosyl)glycinamide -> N2-Formyl-N1-(5-phospho-D-ribosyl)glycinamide + proton + 5,6,7,8-Tetrahydrofolate | cytosol | - | 1051502.3.peg.1570 or 1051502.3.peg.4181 | -
Phosphoribosylformylglycinamidine Synthase | ATP + N2-Formyl-N1-(5-phospho-D-ribosyl)glycinamide + L-glutamine + Water -> ADP + 2-(Formamido)-N1-(5-phospho-D-ribosyl)acetamidine + L-glutamate(1-) + proton + hydrogenphosphate | cytosol | 6.3.5.3 | 1051502.3.peg.1564 or 1051502.3.peg.1565 or 1051502.3.peg.1566 | -
phosphoribosylaminoimidazole synthase | ATP + 2-(Formamido)-N1-(5-phospho-D-ribosyl)acetamidine -> ADP + 5-amino-1-(5-phospho-D-ribosyl)imidazole + 2 proton + hydrogenphosphate | cytosol | 6.3.3.1 | 1051502.3.peg.1569 | -
Phosphoribosylaminoimidazole carboxylase | 5-amino-1-(5-phospho-D-ribosyl)imidazole + ATP + Bicarbonate -> 5-amino-1-(5-phospho-D-ribosyl)imidazole-4-carboxylate + ADP + proton + hydrogenphosphate | cytosol | - | 1051502.3.peg.1560 or 1051502.3.peg.1561 | -
phosphoribosylaminoimidazolesuccinocarboxamide synthase | 5-amino-1-(5-phospho-D-ribosyl)imidazole-4-carboxylate + L-aspartate(1-) + ATP -> (S)-2-[5-Amino-1-(5-phospho-D-ribosyl)imidazole-4-carboxamido]succinate + ADP + proton + hydrogenphosphate | cytosol | 6.3.2.6 | 1051502.3.peg.1563 | -
GAR transformylase-T | ATP + Formate + N1-(5-Phospho-D-ribosyl)glycinamide -> ADP + N2-Formyl-N1-(5-phospho-D-ribosyl)glycinamide + proton + hydrogenphosphate | cytosol | 2.1.2, 2.1.2.- | g.23549.CDS.4052 | -

Genes: 1051502.3.peg.1562, 1051502.3.peg.1571, 1051502.3.peg.1560, 1051502.3.peg.1561, 1051502.3.peg.1570, 1051502.3.peg.4181, g.23549.CDS.4052, 1051502.3.peg.1567, 1051502.3.peg.1572, 1051502.3.peg.1569, 1051502.3.peg.1563, 1051502.3.peg.1564, 1051502.3.peg.1565, 1051502.3.peg.1566